A KEGG organism pathway
Organism: Actinoplanes sp. L3-i22 (Prokaryotes > Bacteria > Actinomycetota > Actinoplanes)
Genes are placed on KEGG's reference pathway by orthology. The organism may not use every step.
Only part of this genome's gene assignments is listed here.

[Genes]
* ligA2 (L3i22_038310): DNA ligase 2 [K01972; EC 6.5.1.2]
* ligA (L3i22_097160): DNA ligase A [K01972; EC 6.5.1.2]
* dnaE (L3i22_017280): DNA polymerase III subunit alpha [K02337; EC 2.7.7.7]
* dnaN (L3i22_000020): DNA polymerase III subunit beta [K02338; EC 2.7.7.7]
* holA (L3i22_013030): hypothetical protein [K02340; EC 2.7.7.7]
* holB (L3i22_002860): DNA polymerase III subunit delta' [K02341; EC 2.7.7.7]
* dnaQ (L3i22_016040): DNA polymerase III subunit epsilon [K02342; EC 2.7.7.7]
* L3i22_038900: hypothetical protein [K02342; EC 2.7.7.7]
* L3i22_061240: hypothetical protein [K02342; EC 2.7.7.7]
* L3i22_089790: hypothetical protein [K02342; EC 2.7.7.7]
* L3i22_011850: hypothetical protein [K03111]
* ssb (L3i22_106980): single-stranded DNA-binding protein [K03111]
* xseA (L3i22_100310): exodeoxyribonuclease 7 large subunit [K03601; EC 3.1.11.6]
* L3i22_100320: hypothetical protein [K03602; EC 3.1.11.6]
* L3i22_007410: DNA helicase [K03657; EC 5.6.2.4]
* L3i22_099340: DNA helicase [K03657; EC 5.6.2.4]
* L3i22_099490: hypothetical protein [K03657; EC 5.6.2.4]

Name of this pathway: Mismatch repair - Actinoplanes sp. L3-i22
KEGG pathway actl03430
Class: Genetic Information Processing > Replication and repair
